Alternate Carbon Metabolism in an organism or community that the file does not name
Subsystem of Automatically generated model for Zebrafish-Skin-dko - Zebrafish-Skin-dko (SimonLammmm/ad-pd-retinoid), a genome-scale metabolic model of an organism or community that the file does not name. It holds 14 reactions.
The model file names no subsystems; reactions are grouped by the subsystem or pathway that their identifiers have in BiGG, VMH, KEGG or MetaCyc, so a group may be only a fragment of its pathway.

reaction | equation | compartment | EC | gene rule | PMID
(S)-Lactate:ferricytochrome-c 2-oxidoreductase [mitochondria] | 2 Ferricytochrome c [mitochondrial inner membrane] + L-Lactate [mitochondrial matrix] -> Pyruvate [mitochondrial matrix] + 2 H+ [mitochondrial matrix] + 2 Ferrocytochrome C [mitochondrial inner membrane] | several | - | - | -
UDP-glucose 4-epimerase [cytosol] | UDPglucose <-> UDPgalactose | cytoplasm | 5.1.3.2 | - | -
methanol:NAD+ oxidoreductase [cytosol] | Nicotinamide adenine dinucleotide + Methanol <-> Nicotinamide adenine dinucleotide - reduced + Formaldehyde + proton | cytoplasm | 1.1.1.244 | - | -
Acetaldehyde:NAD+ oxidoreductase [cytosol] | H2O + Nicotinamide adenine dinucleotide + Acetaldehyde -> Nicotinamide adenine dinucleotide - reduced + Acetate + proton | cytoplasm | 1.2.1.5, 1.2.1.3 | - | -
Acetaldehyde:NADP+ oxidoreductase [cytosol] | H2O + Nicotinamide adenine dinucleotide phosphate + Acetaldehyde -> Nicotinamide adenine dinucleotide phosphate - reduced + Acetate + proton | cytoplasm | 1.2.1.5 | - | -
ATP:glycerol 3-phosphotransferase [mitochondrial outer membrane] | ATP + Glycerol -> ADP + Glycerol 3-phosphate | cytoplasm | 2.7.1.30 | - | -
alpha-D-Glucose 1-phosphate 1,6-phosphomutase [cytosol] | D-Glucose 1-phosphate <-> Alpha-D-glucose 6 phosphate | cytoplasm | 5.4.2.2 | - | -
Glycerol:NAD+ oxidoreductase [cytosol] | Nicotinamide adenine dinucleotide + Glycerol <-> Nicotinamide adenine dinucleotide - reduced + proton + D-Glyceraldehyde | cytoplasm | 1.1.1.21 | - | -
D-Ribose 1,5-phosphomutase [cytosol] | Alpha-D-Ribose 1-phosphate <-> Ribose 5-phosphate | cytoplasm | 5.4.2.2 | - | -
N-Acetylneuraminate pyruvate-lyase (N-acetyl-D-mannosamine-forming) [cytosol] | N-Acetylneuraminate -> Pyruvate + N-Acetyl-D-mannosamine | cytoplasm | 4.1.3.3 | - | -
N-Acetyl-D-glucosamine-6-phosphate amidohydrolase [cytosol] | H2O + N-Acetyl-D-glucosamine 6-phosphate -> Acetate + D-Glucosamine 6-phosphate | cytoplasm | 3.5.1.25 | - | -
D-glucosamine-6-phosphate aminohydrolase (ketol isomerizing); [cytosol] | H2O + D-Glucosamine 6-phosphate -> Ammonia + D-Fructose 6-phosphate | cytoplasm | 3.5.99.6 | - | -
Phenylacetaldehyde:NAD+ oxidoreductase [cytosol] | H2O + Nicotinamide adenine dinucleotide + Phenylacetaldehyde <-> Nicotinamide adenine dinucleotide - reduced + proton + Phenylacetic acid | cytoplasm | 1.2.1.5 | - | -
[Golgi membrane] | Nicotinamide adenine dinucleotide - reduced + proton + Butanal <-> Nicotinamide adenine dinucleotide + 1-Butanol | cytoplasm | 1.1.1, 1.1.1.- | - | -